Staphylococcus aureus subsp. aureus NCTC 8325 SEED model (ModelSEED/ProjectNotebooks): genome-scale metabolic model of Staphylococcus aureus subsp. aureus NCTC 8325
File Staphylococcus aureus subsp. aureus NCTC 8325.xml in the GitHub repository ModelSEED/ProjectNotebooks.

The model has 1225 reactions, 1201 metabolites and 771 genes. Metabolites by compartment: cytosol 984, extracellular 217.

Subsystems (reactions, genes):
- Reactions with no subsystem: 643, 446
- Exchange and demand reactions: 109, 0
- Fatty Acid Biosynthesis FASII: 33, 12
- Purine conversions: 30, 18
- pyrimidine conversions: 27, 19
- Methionine Biosynthesis: 19, 14
- Folate Biosynthesis: 17, 13
- TCA Cycle: 14, 15
- Branched-Chain Amino Acid Biosynthesis: 13, 11
- De Novo Purine Biosynthesis: 11, 13
- Heme and Siroheme Biosynthesis: 11, 11
- Mevalonate Branch of Isoprenoid Biosynthesis: 10, 9
- Coenzyme A Biosynthesis: 10, 11
- Arginine Biosynthesis: 9, 9
- Tryptophan synthesis: 9, 8
- Isoleucine degradation: 8, 12
- Menaquinone and Phylloquinone Biosynthesis: 8, 9
- Histidine Biosynthesis: 8, 8
- n-Phenylalkanoic acid degradation: 8, 5
- Formaldehyde assimilation: Ribulose monophosphate pathway: 8, 8
- Lysine Biosynthesis DAP Pathway: 8, 9
- Common Pathway For Synthesis of Aromatic Compounds (DAHP synthase to chorismate): 7, 7
- Glutamine, Glutamate, Aspartate and Asparagine Biosynthesis: 7, 8
- Sialic Acid Metabolism: 6, 8
- Glycolysis and Gluconeogenesis: 6, 7
- NAD and NADP cofactor biosynthesis global: 6, 6
- Riboflavin, FMN and FAD metabolism: 6, 4
- Glycerol and Glycerol-3-phosphate Uptake and Utilization: 6, 7
- Deoxyribose and Deoxynucleoside Catabolism: 6, 6
- Thiamin biosynthesis: 6, 6
- Pentose phosphate pathway: 5, 4
- Pyruvate metabolism II: acetyl-CoA, acetogenesis from pyruvate: 5, 9
- Valine degradation: 5, 5
- Glycolate, glyoxylate interconversions: 5, 3
- Biotin biosynthesis: 5, 5
- MLST: 5, 5
- Arginine and Ornithine Degradation: 4, 4
- Lactose and Galactose Uptake and Utilization: 4, 5
- Phenylalanine and Tyrosine Branches from Chorismate: 4, 3
- Leucine Degradation and HMG-CoA Metabolism: 4, 4
- Histidine Degradation: 4, 4
- Pyruvate metabolism I: anaplerotic reactions, PEP: 4, 4
- Threonine and Homoserine Biosynthesis: 4, 5
- Fermentations: Mixed acid: 3, 4
- Butanol Biosynthesis: 3, 5
- Sucrose utilization: 3, 2
- Serine Biosynthesis: 3, 3
- Pyruvate Alanine Serine Interconversions: 3, 5
- Sucrose Metabolism: 3, 2
- Proline, 4-hydroxyproline uptake and utilization: 3, 2
- Glycerolipid and Glycerophospholipid Metabolism in Bacteria: 3, 7
- Threonine degradation: 2, 2
- CMP-N-acetylneuraminate Biosynthesis: 2, 3
- Acetoin, butanediol metabolism: 2, 1
- Maltose and Maltodextrin Utilization: 2, 2
- Inositol catabolism: 2, 1
- Pyridoxin (Vitamin B6) Biosynthesis: 2, 3
- D-Tagatose and Galactitol Utilization: 2, 4
- Polyamine Metabolism: 2, 2
- Proline Synthesis: 2, 1
- Teichoic and lipoteichoic acids biosynthesis: 2, 2
- Pterin biosynthesis: 2, 1
- Methylcitrate cycle: 2, 1
- Beta-Glucoside Metabolism: 2, 1
- Glycine cleavage system: 2, 5
- Protection from Reactive Oxygen Species: 2, 3
- Methylglyoxal Metabolism: 2, 2
- Threonine anaerobic catabolism gene cluster: 2, 2
- Choline and Betaine Uptake and Betaine Biosynthesis: 2, 1
- Chorismate Synthesis: 2, 2
- Alanine biosynthesis: 2, 2
- D-ribose utilization: 2, 2
- Isoprenoid Biosynthesis: 2, 1
- Fermentations: Lactate: 2, 3
- Mannose Metabolism: 2, 2
- Acetyl-CoA fermentation to Butyrate: 1, 2
- Dihydroxyacetone kinases: 1, 3
- Methicillin resistance in Staphylococci: 1, 1
- Mannitol Utilization: 1, 1
- Lysine degradation: 1, 1
- Fructose utilization: 1, 2
- Protein Acetylation and Deacetylation in Bacteria: 1, 1
- Di-Inositol-Phosphate biosynthesis: 1, 1
- Chitin and N-acetylglucosamine utilization: 1, 1
- Hexitol degradation: 1, 1
- Calvin-Benson cycle: 1, 2
- Murein hydrolase regulation and cell death: 1, 2
- Glu-tRNA(Gln) transamidation: 1, 1
- Inorganic Sulfur Assimilation: 1, 1
- N-linked Glycosylation in Bacteria: 1, 1
- Phenylalanine synthesis: 1, 1
- D-gluconate and ketogluconates metabolism: 1, 1
- One-carbon metabolism by tetrahydropterines: 1, 1
- Ubiquinone Biosynthesis: 1, 2
- Trehalose Uptake and Utilization: 1, 1
- Serine-glyoxylate cycle: 1, 2
- Propanediol utilization: 1, 1
- tRNA processing: 1, 5
- Succinate dehydrogenase: 1, 3
- Coenzyme B12 biosynthesis: 1, 2
- Urea decomposition: 1, 3

Biomass reaction Biomass: 40 H2O + 40 ATP + 3.5966e-06 NAD + 3.21316e-06 NADP + 3.11643e-06 CoA + 1.35281e-05 PPi + 3.04081e-06 FAD + 9.67867e-06 Pyridoxal phosphate + 5.9673e-06 S-Adenosyl-L-methionine + 6.88137e-06 AMP + 4.329e-05 Mn2+ + 5.39898e-06 GDP + 3.663e-05 Zn2+ + 4.57875e-06 GTP + 7.39426e-06 CMP + 2.48016e-05 Sulfate + 4.96032e-06 CTP + 5.62873e-06 TPP + 3.77929e-05 Cu2+ + 5.95238e-05 Ca2+ + 5.37461e-06 Tetrahydrofolate + 5.93754e-06 CDP + 6.80272e-05 Cl- + 6.57722e-06 GMP + 4.03551e-05 Co2+ + 1.50789e-06 Calomide + 5.0551e-06 10-Formyltetrahydrofolate + 6.10501e-05 K+ + 6.33232e-06 Riboflavin + 9.92063e-05 Mg + 1.60875e-05 Spermidine + 5.20996e-06 5-Methyltetrahydrofolate + 1.42401e-05 Bactoprenyl diphosphate + 4.2517e-05 Fe2+ + 4.2517e-05 fe3 + 9.86497e-07 tcam + 0.025 DNA + 0.05 mRNA + 0.5 Protein + 6.66933e-06 ACP + 3.39167e-06 2-Demethylmenaquinone 8 + 3.32535e-06 Menaquinone 8 + 3.27955e-06 Ubiquinone-8 + 6.6387e-06 Peptidoglycan polymer (n subunits) + 1.57353e-06 glycerol teichoic acid (n=45), linked, unsubstituted + 1.13852e-06 glycerol teichoic acid (n=45), linked, D-ala substituted + 8.40653e-07 glycerol teichoic acid (n=45), linked, glucose substituted + 2.84803e-06 Stearoyllipoteichoic acid (n=24), linked, unsubstituted + 2.8654e-06 Isoheptadecanoyllipoteichoic acid (n=24), linked, unsubstituted + 2.8654e-06 Anteisoheptadecanoyllipoteichoic acid (n=24), linked, unsubstituted + 1.54653e-06 Stearoyllipoteichoic acid (n=24), linked, glucose substituted + 1.55164e-06 Isoheptadecanoyllipoteichoic acid (n=24), linked, glucose substituted + 1.55164e-06 Anteisoheptadecanoyllipoteichoic acid (n=24), linked, glucose substituted + 1.38621e-06 Stearoyllipoteichoic acid (n=24), linked, N-acetyl-D-glucosamine + 1.39031e-06 Isoheptadecanoyllipoteichoic acid (n=24), linked, N-acetyl-D-glucosamine + 1.39031e-06 Anteisoheptadecanoyllipoteichoic acid (n=24), linked, N-acetyl-D-glucosamine + 2.08063e-06 Stearoyllipoteichoic acid (n=24), linked, D-alanine substituted + 2.08988e-06 Isoheptadecanoyllipoteichoic acid (n=24), linked, D-alanine substituted + 2.08988e-06 Anteisoheptadecanoyllipoteichoic acid (n=24), linked, D-alanine substituted + 1.70999e-05 Stearoylcardiolipin (B. subtilis) + 1.77809e-05 Isoheptadecanoylcardiolipin (B. subtilis) + 1.77809e-05 Anteisoheptadecanoylcardiolipin (B. subtilis) => 40 ADP + 40 Phosphate + 40 H+ + 1.50789e-06 Dimethylbenzimidazole + 1.50789e-06 Cobinamide + Biomass + 6.66933e-06 apo-ACP + 1.01914e-05 Peptidoglycan polymer (n-1 subunits)